Path2Models BMID000000141352: Starch and sucrose metabolism
Organism: Eggerthella sp. (strain YY7918)
7 reactions and 6 genes.
The model assigns no subsystems; reactions are grouped by the KEGG pathway of their KEGG reaction, so a group may be only a fragment of its pathway. Arrows are two-way because the pipeline did not curate directions.

1. alpha-D-Glucose 6-phosphate ketol-isomerase (MNXR35757_i), EC 5.3.1.9
   beta-D-fructofuranose 6-phosphate(2-) <-> alpha-D-glucose 6-phosphate(2-)  (intracellular)
   Genes: EGYY_01600

2. UDPglucose:D-glucose-6-phosphate 1-alpha-D-glucosyltransferase (MNXR59394_i), EC 2.4.1.15
   H(+) + UDP + alpha,alpha-trehalose 6-phosphate(2-) <-> alpha-D-glucose 6-phosphate(2-) + UDP-D-glucose(2-)  (intracellular)
   Genes: EGYY_19150

3. UTP:alpha-D-glucose-1-phosphate uridylyltransferase (MNXR37123_i), EC 2.7.7.9
   H(+) + diphosphate(3-) + UDP-D-glucose(2-) <-> H(+) + UTP (3-) + alpha-D-glucose 1-phosphate(2-)  (intracellular)
   Genes: EGYY_02190

4. CTP:alpha-D-glucose-1-phosphate cytidylyltransferase (MNXR33817_i), EC 2.7.7.33
   H(+) + diphosphate(3-) + CDP-D-glucose(2-) <-> H(+) + CTP(3-) + alpha-D-glucose 1-phosphate(2-)  (intracellular)
   Genes: EGYY_16620

5. UDP-glucose:NAD+ 6-oxidoreductase (MNXR24865_i), EC 1.1.1.22
   H2O + UDP-D-glucose(2-) + 2 NAD(+) <-> 3 H(+) + 2 NADH(2-) + UDP-alpha-D-glucuronate(3-)  (intracellular)
   Genes: EGYY_16600

6. Trehalose-6-phosphate phosphohydrolase (MNXR5121_i), EC 3.1.3.12
   H2O + alpha,alpha-trehalose 6-phosphate(2-) <-> alpha,alpha-trehalose + phosphate  (intracellular)
   Genes: EGYY_19150

7. 1,4-(1,3;1,4)-beta-D-Glucan 4-glucanohydrolase (MNXR35779_i), EC 3.2.1.4, 3.2.1.91
   H2O + Cellulose <-> cellobiose + Cellulose  (intracellular)
   Genes: EGYY_19130